# Biosynthesis of cofactors - Culicoides brevitarsis
KEGG pathway cbri01240
Organism: Culicoides brevitarsis (Eukaryotes > Animals > Insects > Diptera)
Derived from the reference map by orthology, which does not show that the pathway is active here.
Class: Pathway map

Heme biosynthesis, animals and fungi, glycine => heme (module M00868, complete in this genome):
Step 1: Glycine => 5-Aminolevulinate. Succinyl-CoA + Glycine <=> 5-Aminolevulinate + CoA + CO2 (R00830, EC 2.3.1.37). Catalysed by 5-aminolevulinate synthase: Alas (134828373).
Step 2: 5-Aminolevulinate => Porphobilinogen. 2 5-Aminolevulinate <=> Porphobilinogen + 2 H2O (R00036, EC 4.2.1.24). Catalysed by porphobilinogen synthase: 134836687.
Step 3: Porphobilinogen => Hydroxymethylbilane. 4 Porphobilinogen + H2O <=> Hydroxymethylbilane + 4 Ammonia (R00084, EC 2.5.1.61). Catalysed by hydroxymethylbilane synthase: l(3)02640 (134827051).
Step 4: Hydroxymethylbilane => Uroporphyrinogen III. Hydroxymethylbilane <=> Uroporphyrinogen III + H2O (R03165, EC 4.2.1.75). Catalysed by uroporphyrinogen-III synthase: 134829172, 134831868.
Step 5: Uroporphyrinogen III => Coproporphyrinogen III. Uroporphyrinogen III <=> Coproporphyrinogen III + 4 CO2 (R03197, EC 4.1.1.37). Catalysed by uroporphyrinogen decarboxylase: Urod (134837355).
Step 6: Coproporphyrinogen III => Protoporphyrinogen IX. Coproporphyrinogen III + Oxygen <=> Protoporphyrinogen IX + 2 CO2 + 2 H2O (R03220, EC 1.3.3.3). Catalysed by coproporphyrinogen III oxidase: Coprox (134834158).
Step 7: Protoporphyrinogen IX => Protoporphyrin. Protoporphyrinogen IX + 3 Oxygen <=> Protoporphyrin + 3 Hydrogen peroxide (R03222, EC 1.3.3.4). Catalysed by protoporphyrinogen/coproporphyrinogen III oxidase: Ppox (134835621).
Step 8: Protoporphyrin => Heme. Protoporphyrin + Fe2+ <=> Heme + 2 H+ (R00310, EC 4.98.1.1). Catalysed by protoporphyrin/coproporphyrin ferrochelatase: FeCH (134835937).

Ubiquinone biosynthesis, eukaryotes, 4-hydroxybenzoate + polyprenyl-PP => ubiquinone (module M00128, complete in this genome):
Step 1: 4-Hydroxybenzoate + all-trans-Polyprenyl diphosphate => 4-Hydroxy-3-polyprenylbenzoate. all-trans-Polyprenyl diphosphate + 4-Hydroxybenzoate <=> 4-Hydroxy-3-polyprenylbenzoate + Diphosphate (R05000, EC 2.5.1.39). Catalysed by 4-hydroxybenzoate polyprenyltransferase: Coq2 (134833262).
Step 2: 4-Hydroxy-3-polyprenylbenzoate => 3,4-Dihydroxy-5-polyprenylbenzoate. 4-Hydroxy-3-polyprenylbenzoate + 2 Reduced [2Fe-2S] ferredoxin + Oxygen + 2 H+ <=> 3,4-Dihydroxy-5-polyprenylbenzoate + 2 Oxidized [2Fe-2S] ferredoxin + H2O (R08770, EC 1.14.15.45). Catalysed by 4-hydroxy-3-polyprenylbenzoate 5-hydroxylase / 2-methoxy-6-polyprenylphenol 4-hydroxylase: Coq6 (134830616).
Step 3: 3,4-Dihydroxy-5-polyprenylbenzoate => 3-Methoxy-4-hydroxy-5-polyprenylbenzoate. 3,4-Dihydroxy-5-polyprenylbenzoate + S-Adenosyl-L-methionine <=> 3-Methoxy-4-hydroxy-5-polyprenylbenzoate + S-Adenosyl-L-homocysteine (R08771, EC 2.1.1.114). Catalysed by polyprenyldihydroxybenzoate methyltransferase / 3-demethylubiquinol 3-O-methyltransferase: Coq3 (134832068).
Step 4: 3-Methoxy-4-hydroxy-5-polyprenylbenzoate => 2-Polyprenyl-6-methoxyphenol. 3-Methoxy-4-hydroxy-5-polyprenylbenzoate <=> 2-Polyprenyl-6-methoxyphenol + CO2 (R08772, EC 4.1.1.130). Catalysed by 4-hydroxy-3-methoxy-5-polyprenylbenzoate decarboxylase: Coq4 (134832864).
Step 5: 2-Polyprenyl-6-methoxyphenol => 2-Methoxy-6-all-trans-polyprenyl-1,4-benzoquinol. 2-Polyprenyl-6-methoxyphenol + 2 Reduced [2Fe-2S] ferredoxin + Oxygen + 2 H+ <=> 2-Methoxy-6-all-trans-polyprenyl-1,4-benzoquinol + 2 Oxidized [2Fe-2S] ferredoxin + H2O (R13426, EC 1.14.15.46). Catalysed by 4-hydroxy-3-polyprenylbenzoate 5-hydroxylase / 2-methoxy-6-polyprenylphenol 4-hydroxylase: Coq6.
Step 6: 2-Methoxy-6-all-trans-polyprenyl-1,4-benzoquinol => 5-Methoxy-2-methyl-3-(all-trans-polyprenyl)benzene-1,4-diol. S-Adenosyl-L-methionine + 2-Methoxy-6-all-trans-polyprenyl-1,4-benzoquinol <=> S-Adenosyl-L-homocysteine + 5-Methoxy-2-methyl-3-(all-trans-polyprenyl)benzene-1,4-diol (R09737, EC 2.1.1.201). Catalysed by 2-methoxy-6-polyprenyl-1,4-benzoquinol methylase: Coq5 (134836956).
Step 7: 5-Methoxy-2-methyl-3-(all-trans-polyprenyl)benzene-1,4-diol => 2-Polyprenyl-3-methyl-6-methoxy-1,4-benzoquinone. Reaction R13456. No gene is listed for this step.
Step 8: 2-Polyprenyl-3-methyl-6-methoxy-1,4-benzoquinone => 2-Polyprenyl-3-methyl-5-hydroxy-6-methoxy-1,4-benzoquinone. 2-Polyprenyl-3-methyl-6-methoxy-1,4-benzoquinone + NADH + Oxygen <=> 2-Polyprenyl-3-methyl-5-hydroxy-6-methoxy-1,4-benzoquinone + NAD+ + H2O (R13408, EC 1.14.13.253). Catalysed by 3-demethoxyubiquinone 3-hydroxylase (NADH): Coq7 (134827519).
Step 9: 2-Polyprenyl-3-methyl-5-hydroxy-6-methoxy-1,4-benzoquinone => Ubiquinone. 2-Polyprenyl-3-methyl-5-hydroxy-6-methoxy-1,4-benzoquinone + S-Adenosyl-L-methionine <=> Ubiquinone + S-Adenosyl-L-homocysteine (R08781, EC 2.1.1.64). Catalysed by polyprenyldihydroxybenzoate methyltransferase / 3-demethylubiquinol 3-O-methyltransferase: Coq3.

Adenine ribonucleotide biosynthesis, IMP => ADP,ATP (module M00049, complete in this genome):
Step 1: IMP => N6-(1,2-Dicarboxyethyl)-AMP. GTP + IMP + L-Aspartate <=> GDP + Orthophosphate + N6-(1,2-Dicarboxyethyl)-AMP (R01135, EC 6.3.4.4). Catalysed by adenylosuccinate synthase: Adss (134833328).
Step 2: N6-(1,2-Dicarboxyethyl)-AMP => AMP. N6-(1,2-Dicarboxyethyl)-AMP <=> Fumarate + AMP (R01083, EC 4.3.2.2). Catalysed by adenylosuccinate lyase: Adsl (134836037).
Step 3: AMP => ADP. ATP + AMP <=> 2 ADP (R00127, EC 2.7.4.3). Catalysed by adenylate kinase: Ak1 (134829422), Ak2 (134829661); adenylate kinase: 134831329, Ak6 (134836600). Alternatively: Nucleoside triphosphate + AMP <=> NDP + ADP (R00333, EC 2.7.4.10). Catalysed by nucleoside-triphosphate--adenylate kinase: Ak3 (134830480).
Step 4: ADP => ATP. ATP + NDP <=> ADP + Nucleoside triphosphate (R00331, EC 2.7.4.6). Catalysed by nucleoside-diphosphate kinase: awd (134829618), nmdyn-D7 (134831006), nmdyn-D6 (134832713).

Pyrimidine ribonucleotide biosynthesis, UMP => UDP/UTP,CDP/CTP (module M00052, complete in this genome):
Step 1: UMP <=> UDP. ATP + UMP <=> ADP + UDP (R00158, EC 2.7.4.14). Catalysed by UMP-CMP kinase: Dak1 (134832061).
Step 2: UDP <=> UTP. ATP + UDP <=> ADP + UTP (R00156, EC 2.7.4.6). Catalysed by nucleoside-diphosphate kinase: awd, nmdyn-D7, nmdyn-D6.
Step 3: UTP => CTP. ATP + UTP + Ammonia <=> ADP + Orthophosphate + CTP (R00571, EC 6.3.4.2). Catalysed by CTP synthase: Ctps (134831944). Alternatively: ATP + UTP + L-Glutamine + H2O <=> ADP + Orthophosphate + CTP + L-Glutamate (R00573, EC 6.3.4.2). Catalysed by CTP synthase: Ctps.
Step 4: CTP <=> CDP. ATP + CDP <=> ADP + CTP (R00570, EC 2.7.4.6). Catalysed by nucleoside-diphosphate kinase: awd, nmdyn-D7, nmdyn-D6.

C1-unit interconversion, eukaryotes (module M00141, complete in this genome):
Step 1: Tetrahydrofolate => 5,10-Methylenetetrahydrofolate. 5,10-Methylenetetrahydrofolate + Glycine + H2O <=> Tetrahydrofolate + L-Serine (R00945, EC 2.1.2.1). Catalysed by glycine hydroxymethyltransferase: Shmt (134836003).
Step 2: 5,10-Methylenetetrahydrofolate <=> 5,10-Methenyltetrahydrofolate. 5,10-Methylenetetrahydrofolate + NADP+ <=> 5,10-Methenyltetrahydrofolate + NADPH (R01220, EC 1.5.1.5). Catalysed by methylenetetrahydrofolate dehydrogenase (NADP+) / methenyltetrahydrofolate cyclohydrolase / formyltetrahydrofolate synthetase: pug (134835755). Alternatively: 5,10-Methylenetetrahydrofolate + NAD+ <=> 5,10-Methenyltetrahydrofolate + NADH (R01218, EC 1.5.1.15). Catalysed by methylenetetrahydrofolate dehydrogenase(NAD+) / 5,10-methenyltetrahydrofolate cyclohydrolase: Nmdmc (134829788).
Step 3: 5,10-Methenyltetrahydrofolate <=> 10-Formyltetrahydrofolate. 5,10-Methenyltetrahydrofolate + H2O <=> 10-Formyltetrahydrofolate + H+ (R01655, EC 3.5.4.9). Catalysed by methylenetetrahydrofolate dehydrogenase (NADP+) / methenyltetrahydrofolate cyclohydrolase / formyltetrahydrofolate synthetase: pug; methylenetetrahydrofolate dehydrogenase(NAD+) / 5,10-methenyltetrahydrofolate cyclohydrolase: Nmdmc.
Step 4: 10-Formyltetrahydrofolate => Tetrahydrofolate. Tetrahydrofolate + Formate + ATP <=> ADP + Orthophosphate + 10-Formyltetrahydrofolate (R00943, EC 6.3.4.3). Catalysed by methylenetetrahydrofolate dehydrogenase (NADP+) / methenyltetrahydrofolate cyclohydrolase / formyltetrahydrofolate synthetase: pug.

Coenzyme A biosynthesis, pantothenate => CoA (module M00120, complete in this genome):
Step 1: Pantothenate => D-4'-Phosphopantothenate. ATP + Pantothenate <=> ADP + D-4'-Phosphopantothenate (R03018, EC 2.7.1.33). Catalysed by type II pantothenate kinase: 134827187, fbl (134834477).
Step 2: D-4'-Phosphopantothenate => (R)-4'-Phosphopantothenoyl-L-cysteine. ATP + D-4'-Phosphopantothenate + L-Cysteine <=> AMP + Diphosphate + (R)-4'-Phosphopantothenoyl-L-cysteine (R04230, EC 6.3.2.51). Catalysed by phosphopantothenate---cysteine ligase (ATP): Ppcs (134836067).
Step 3: (R)-4'-Phosphopantothenoyl-L-cysteine => Pantetheine 4'-phosphate. (R)-4'-Phosphopantothenoyl-L-cysteine <=> Pantetheine 4'-phosphate + CO2 (R03269, EC 4.1.1.36). Catalysed by phosphopantothenoylcysteine decarboxylase: Ppcdc (134827276).
Step 4: Pantetheine 4'-phosphate => Dephospho-CoA. ATP + Pantetheine 4'-phosphate <=> Diphosphate + Dephospho-CoA (R03035, EC 2.7.7.3). Catalysed by phosphopantetheine adenylyltransferase / dephospho-CoA kinase: Ppat-Dpck (134834652).
Step 5: Dephospho-CoA => CoA. ATP + Dephospho-CoA <=> ADP + CoA (R00130, EC 2.7.1.24). Catalysed by phosphopantetheine adenylyltransferase / dephospho-CoA kinase: Ppat-Dpck.

Lipoic acid biosynthesis, animals and bacteria, octanoyl-ACP => dihydrolipoyl-H => dihydrolipoyl-E2 (module M00883, complete in this genome):
Step 1: Octanoyl-[acp] => [Glycine cleavage system H]-N6-octanoyl-L-lysine. Octanoyl-[acp] + Glycine cleavage system H <=> [Glycine cleavage system H]-N6-octanoyl-L-lysine + Acyl-carrier protein (R12428, EC 2.3.1.181). Catalysed by lipoyl(octanoyl) transferase 2: Lipt2 (134836179).
Step 2: [Glycine cleavage system H]-N6-octanoyl-L-lysine => Dihydrolipoylprotein. [Glycine cleavage system H]-N6-octanoyl-L-lysine + [Fe-S] cluster scaffold protein carrying a [4Fe-4S]2+ cluster + 2 S-Adenosyl-L-methionine + 2 Reduced [2Fe-2S] ferredoxin + 8 H+ <=> Dihydrolipoylprotein + [Fe-S] cluster scaffold protein + 2 Hydrogen sulfide + 4 Fe2+ + 2 L-Methionine + 2 5'-Deoxyadenosine + 2 Oxidized [2Fe-2S] ferredoxin (R12424, EC 2.8.1.8). Catalysed by lipoyl synthase: Las (134830379).
Step 3: Dihydrolipoylprotein => Enzyme N6-(dihydrolipoyl)lysine. Dihydrolipoylprotein + Lipoyl-carrier protein E2 <=> Glycine cleavage system H + Enzyme N6-(dihydrolipoyl)lysine (R12432, EC 2.3.1.204). Catalysed by lipoyltransferase 1: Lipt1 (134828060).

Glutathione biosynthesis, glutamate => glutathione (module M00118, complete in this genome):
Step 1: L-Glutamate => gamma-L-Glutamyl-L-cysteine. ATP + L-Glutamate + L-Cysteine <=> ADP + Orthophosphate + gamma-L-Glutamyl-L-cysteine (R00894, EC 6.3.2.2). Catalysed by glutamate---cysteine ligase catalytic subunit: Gclc (134833894); glutamate---cysteine ligase regulatory subunit: Gclm (134830831).
Step 2: gamma-L-Glutamyl-L-cysteine => Glutathione. ATP + gamma-L-Glutamyl-L-cysteine + Glycine <=> ADP + Orthophosphate + Glutathione (R00497, EC 6.3.2.3). Catalysed by glutathione synthase: 134827337, 134827545.

De novo pyrimidine biosynthesis, glutamine (+ PRPP) => UMP (module M00051, partly present):
Step 1: L-Glutamine => Carbamoyl phosphate. 2 ATP + L-Glutamine + HCO3- + H2O <=> 2 ADP + Orthophosphate + L-Glutamate + Carbamoyl phosphate (R00575, EC 6.3.5.5). Catalysed by carbamoyl-phosphate synthase / aspartate carbamoyltransferase / dihydroorotase: rudimentary (134829653).
Step 2: Carbamoyl phosphate => N-Carbamoyl-L-aspartate. Carbamoyl phosphate + L-Aspartate <=> Orthophosphate + N-Carbamoyl-L-aspartate (R01397, EC 2.1.3.2). Catalysed by carbamoyl-phosphate synthase / aspartate carbamoyltransferase / dihydroorotase: rudimentary.
Step 3: N-Carbamoyl-L-aspartate => (S)-Dihydroorotate. (S)-Dihydroorotate + H2O <=> N-Carbamoyl-L-aspartate (R01993, EC 3.5.2.3). Catalysed by carbamoyl-phosphate synthase / aspartate carbamoyltransferase / dihydroorotase: rudimentary.
Step 4: (S)-Dihydroorotate => Orotate. (S)-Dihydroorotate + Quinone <=> Orotate + Hydroquinone (R01868, EC 1.3.5.2). Catalysed by dihydroorotate dehydrogenase: Dhod (134828925), 134837806.
Step 5: Orotate + 5-Phospho-alpha-D-ribose 1-diphosphate => Orotidine 5'-phosphate. Orotidine 5'-phosphate + Diphosphate <=> Orotate + 5-Phospho-alpha-D-ribose 1-diphosphate (R01870, EC 2.4.2.10). Catalysed by uridine monophosphate synthetase: r-l (134834505).
Step 6: Orotidine 5'-phosphate => UMP. Orotidine 5'-phosphate <=> UMP + CO2 (R00965, EC 4.1.1.23). Catalysed by uridine monophosphate synthetase: r-l.

Heme biosynthesis, bacteria, glutamyl-tRNA => coproporphyrin III => heme (module M00926, partly present):
Step 1: L-Glutamyl-tRNA(Glu) => (S)-4-Amino-5-oxopentanoate. Reaction R04109. No gene is listed for this step.
Step 2: (S)-4-Amino-5-oxopentanoate => 5-Aminolevulinate. Reaction R02272. No gene is listed for this step.
Step 3: 5-Aminolevulinate => Porphobilinogen. Reaction R00036 (134836687), as in step 2 of module M00868.
Step 4: Porphobilinogen => Hydroxymethylbilane. Reaction R00084 (l(3)02640), as in step 3 of module M00868.
Step 5: Hydroxymethylbilane => Uroporphyrinogen III. Reaction R03165 (134829172, 134831868), as in step 4 of module M00868.
Step 6: Uroporphyrinogen III => Coproporphyrinogen III. Reaction R03197 (Urod), as in step 5 of module M00868.
Step 7: Coproporphyrinogen III => Coproporphyrin III. Coproporphyrinogen III + 3 Oxygen <=> Coproporphyrin III + 3 Hydrogen peroxide (R04178, EC 1.3.3.15). Catalysed by protoporphyrinogen/coproporphyrinogen III oxidase: Ppox.
Step 8: Coproporphyrin III => Fe-coproporphyrin III. Fe-coproporphyrin III + 2 H+ <=> Coproporphyrin III + Fe2+ (R11329, EC 4.99.1.9). Catalysed by protoporphyrin/coproporphyrin ferrochelatase: FeCH.
Step 9: Fe-coproporphyrin III => Heme. Reaction R11522. No gene is listed for this step.

Ascorbate biosynthesis, animals, glucose-1P => ascorbate (module M00129, partly present):
Step 1: D-Glucose 1-phosphate => UDP-glucose. UTP + D-Glucose 1-phosphate <=> Diphosphate + UDP-glucose (R00289, EC 2.7.7.9). Catalysed by UTP--glucose-1-phosphate uridylyltransferase: UGP (134836890).
Step 2: UDP-glucose => UDP-glucuronate. UDP-glucose + H2O + 2 NAD+ <=> UDP-glucuronate + 2 NADH + 2 H+ (R00286, EC 1.1.1.22). Catalysed by UDPglucose 6-dehydrogenase: sgl (134837279).
Step 3: UDP-glucuronate => beta-D-Glucuronoside. UDP-glucuronate + ROH <=> UDP + beta-D-Glucuronoside (R01383, EC 2.4.1.17). Catalysed by glucuronosyltransferase: 134827485, 134828788, 134829279, 134829696, 134830790, 134830972, 134831265, 134831525, 134833346, 134833355, 134833794, 134834051, 134834291, 134834311, 134834491, 134834859, 134835158, 134835159, 134835160, 134835955, 134836140.
Step 4: beta-D-Glucuronoside => D-Glucuronate. H2O + beta-D-Glucuronoside <=> D-Glucuronate + Alcohol (R01478, EC 3.2.1.31). Catalysed by beta-glucuronidase: 134838120.
Step 5: D-Glucuronate => L-Gulonate. L-Gulonate + NADP+ <=> D-Glucuronate + NADPH + H+ (R01481, EC 1.1.1.2). Catalysed by alcohol dehydrogenase (NADP+): 134833329.
Step 6: L-Gulonate => L-Gulono-1,4-lactone. Reaction R02933. No gene is listed for this step.
Step 7: L-Gulono-1,4-lactone => Ascorbate. Reaction R03184 then R00647 or R10053. No gene is listed for this step.

NAD biosynthesis, tryptophan => quinolinate => NAD (module M00912, partly present):
Step 1: L-Tryptophan => L-Formylkynurenine. L-Tryptophan + Oxygen <=> L-Formylkynurenine (R00678, EC 1.13.11.11). Catalysed by tryptophan 2,3-dioxygenase: vermilion (134828079).
Step 2: L-Formylkynurenine => L-Kynurenine. L-Formylkynurenine + H2O <=> Formate + L-Kynurenine (R01959, EC 3.5.1.9). Catalysed by arylformamidase: 134829760.
Step 3: L-Kynurenine => 3-Hydroxy-L-kynurenine. L-Kynurenine + Oxygen + NADPH + H+ <=> 3-Hydroxy-L-kynurenine + NADP+ + H2O (R01960, EC 1.14.13.9). Catalysed by kynurenine 3-monooxygenase: cn (134831068).
Step 4: 3-Hydroxy-L-kynurenine => 3-Hydroxyanthranilate. Reaction R02668. No gene is listed for this step.
Step 5: 3-Hydroxyanthranilate => 2-Amino-3-carboxymuconate semialdehyde. Reaction R02665. No gene is listed for this step.
Step 6: 2-Amino-3-carboxymuconate semialdehyde => Quinolinate. Quinolinate + H2O <=> 2-Amino-3-carboxymuconate semialdehyde (R04293). Non-enzymatic.
Step 7: Quinolinate => Nicotinate D-ribonucleotide. Reaction R03348. No gene is listed for this step.
Step 8: Nicotinate D-ribonucleotide => Deamino-NAD+. ATP + Nicotinate D-ribonucleotide <=> Diphosphate + Deamino-NAD+ (R03005, EC 2.7.7.1, 2.7.7.18). Catalysed by nicotinamide mononucleotide adenylyltransferase: Nmnat (134830221).
Step 9: Deamino-NAD+ => NAD+. ATP + Deamino-NAD+ + L-Glutamine + H2O <=> AMP + Diphosphate + NAD+ + L-Glutamate (R00257, EC 6.3.5.1). Catalysed by NAD+ synthase (glutamine-hydrolysing): Nadsyn (134836039).

Lipoic acid biosynthesis, plants and bacteria, octanoyl-ACP => dihydrolipoyl-E2/H (module M00881, partly present):
Step 1: Octanoyl-[acp] => [Lipoyl-carrier protein E2]-N6-octanoyl-L-lysine. Octanoyl-[acp] + Lipoyl-carrier protein E2 <=> [Lipoyl-carrier protein E2]-N6-octanoyl-L-lysine + Acyl-carrier protein (R12427, EC 2.3.1.181). Catalysed by lipoyltransferase 1: Lipt1.
Step 2: [Lipoyl-carrier protein E2]-N6-octanoyl-L-lysine => Enzyme N6-(dihydrolipoyl)lysine. [Lipoyl-carrier protein E2]-N6-octanoyl-L-lysine + [Fe-S] cluster scaffold protein carrying a [4Fe-4S]2+ cluster + 2 S-Adenosyl-L-methionine + 2 Reduced [2Fe-2S] ferredoxin + 8 H+ <=> Enzyme N6-(dihydrolipoyl)lysine + [Fe-S] cluster scaffold protein + 2 Hydrogen sulfide + 4 Fe2+ + 2 L-Methionine + 2 5'-Deoxyadenosine + 2 Oxidized [2Fe-2S] ferredoxin (R12423, EC 2.8.1.8). Catalysed by lipoyl synthase: Las.
Step 3: From the substrate of step 1: Octanoyl-[acp] => [Glycine cleavage system H]-N6-octanoyl-L-lysine. Reaction R12428 (Lipt2), as in step 1 of module M00883.
Step 4: [Glycine cleavage system H]-N6-octanoyl-L-lysine => Dihydrolipoylprotein. Reaction R12424 (Las), as in step 2 of module M00883.

Molybdenum cofactor biosynthesis, GTP => molybdenum cofactor (module M00880, partly present):
Step 1: GTP => (8S)-3',8-Cyclo-7,8-dihydroguanosine 5'-triphosphate. GTP + S-Adenosyl-L-methionine + Reduced acceptor <=> (8S)-3',8-Cyclo-7,8-dihydroguanosine 5'-triphosphate + 5'-Deoxyadenosine + L-Methionine + Acceptor (R09394, EC 4.1.99.22). Catalysed by GTP 3',8-cyclase / cyclic pyranopterin monophosphate synthase: Mocs1 (134830929).
Step 2: (8S)-3',8-Cyclo-7,8-dihydroguanosine 5'-triphosphate => Precursor Z. (8S)-3',8-Cyclo-7,8-dihydroguanosine 5'-triphosphate + H2O <=> Precursor Z + Diphosphate (R11372, EC 4.6.1.17). Catalysed by GTP 3',8-cyclase / cyclic pyranopterin monophosphate synthase: Mocs1.
Step 3: Precursor Z => Molybdopterin. Reaction R09395. No gene is listed for this step.
Step 4: Molybdopterin => Adenylated molybdopterin. ATP + Molybdopterin <=> Diphosphate + Adenylated molybdopterin (R09726, EC 2.7.7.75). Catalysed by gephyrin: cin (134827351).
Step 5: Adenylated molybdopterin => Molybdoenzyme molybdenum cofactor. Adenylated molybdopterin + Molybdate <=> Molybdoenzyme molybdenum cofactor + AMP + H2O (R09735, EC 2.10.1.1). Catalysed by gephyrin: cin.

Further reactions:
L-Glutamate => L-Glutamyl-tRNA(Glu). tRNA(Glu) + L-Glutamate + ATP <=> L-Glutamyl-tRNA(Glu) + Diphosphate + AMP (R05578, EC 6.1.1.17). Catalysed by glutamyl-tRNA synthetase: GluRS-m (134838348); bifunctional glutamyl/prolyl-tRNA synthetase: GluProRS (134835882).
Malonyl-[acp] methyl ester => 3-Ketoglutaryl-[acp] methyl ester. Malonyl-[acp] methyl ester + Malonyl-[acyl-carrier protein] <=> 3-Ketoglutaryl-[acp] methyl ester + CO2 + Acyl-carrier protein (R10115, EC 2.3.1.179). Catalysed by 3-oxoacyl-[acyl-carrier-protein] synthase II: 134835604.
Glutaryl-[acp] methyl ester => 3-Ketopimeloyl-[acp] methyl ester. Glutaryl-[acp] methyl ester + Malonyl-[acyl-carrier protein] <=> 3-Ketopimeloyl-[acp] methyl ester + CO2 + Acyl-carrier protein (R10119, EC 2.3.1.179). Catalysed by 3-oxoacyl-[acyl-carrier-protein] synthase II: 134835604.
Riboflavin => FMN. ATP + Riboflavin <=> ADP + FMN (R00549, EC 2.7.1.26). Catalysed by riboflavin kinase: Rfk (134833203).
FMN => FAD. ATP + FMN <=> Diphosphate + FAD (R00161, EC 2.7.7.2). Catalysed by FAD synthetase: 134838436.
Cob(II)yrinate a,c diamide => Adenosyl cobyrinate a,c diamide. 2 ATP + 2 Cob(II)yrinate a,c diamide + [Reduced NADPH---hemoprotein reductase] <=> 2 Triphosphate + 2 Adenosyl cobyrinate a,c diamide + [Oxidized NADPH---hemoprotein reductase] (R12184, EC 2.5.1.17). Catalysed by cob(I)alamin adenosyltransferase: 134834591.
D-Fructose 6-phosphate => D-Mannose 6-phosphate. D-Mannose 6-phosphate <=> D-Fructose 6-phosphate (R00772, EC 5.3.1.8). Catalysed by mannose-6-phosphate isomerase: Mpi (134833732).
D-Mannose 6-phosphate <=> D-Mannose 1-phosphate (R01818, EC 5.4.2.8). Catalysed by phosphomannomutase: Pmm2 (134833591).
D-Mannose 1-phosphate => GDP-mannose. GTP + D-Mannose 1-phosphate <=> Diphosphate + GDP-mannose (R00885, EC 2.7.7.13). Catalysed by mannose-1-phosphate guanylyltransferase: Gmppb (134827811), Gmppa (134831487).
Dihydropteroate => Dihydrofolate. ATP + Dihydropteroate + L-Glutamate <=> ADP + Orthophosphate + Dihydrofolate (R02237, EC 6.3.2.17). Catalysed by folylpolyglutamate synthase: 134829435.
Dihydrofolate <=> Tetrahydrofolate. Tetrahydrofolate + NAD+ <=> Dihydrofolate + NADH + H+ (R00936, EC 1.5.1.3). Catalysed by dihydrofolate reductase: Dhfr (134829693).
Dihydrofolate <=> Tetrahydrofolate. Tetrahydrofolate + NADP+ <=> Dihydrofolate + NADPH + H+ (R00939, EC 1.5.1.3). Catalysed by dihydrofolate reductase: Dhfr.
2-Oxo-3-hydroxy-4-phosphobutanoate <=> O-Phospho-4-hydroxy-L-threonine. O-Phospho-4-hydroxy-L-threonine + 2-Oxoglutarate <=> 2-Oxo-3-hydroxy-4-phosphobutanoate + L-Glutamate (R05085, EC 2.6.1.52). Catalysed by phosphoserine aminotransferase: 134835583.
Pyridoxine phosphate => Pyridoxal phosphate. Pyridoxine phosphate + Oxygen <=> Hydrogen peroxide + Pyridoxal phosphate (R00278, EC 1.4.3.5). Catalysed by pyridoxamine 5'-phosphate oxidase: 134828730.
Thiamin monophosphate => Thiamine. Thiamin monophosphate + H2O <=> Thiamine + Orthophosphate (R02135, EC 3.1.3.1). Catalysed by alkaline phosphatase: 134826951, 134832531, 134833113, 134833687, 134833786, 134833787, 134834490, 134835073, 134835350, 134836432, 134836936, 134838375.
Thiamine => Thiamin diphosphate. ATP + Thiamine <=> AMP + Thiamin diphosphate (R00619, EC 2.7.6.2). Catalysed by thiamine pyrophosphokinase: 134834844.
L-Valine <=> 3-Methyl-2-oxobutanoic acid. L-Valine + 2-Oxoglutarate <=> 3-Methyl-2-oxobutanoic acid + L-Glutamate (R01214, EC 2.6.1.42). Catalysed by branched-chain amino acid aminotransferase: Bcat (134834608).
3-Aminopropanal => beta-Alanine. 3-Aminopropanal + NAD+ + H2O <=> beta-Alanine + NADH + H+ (R00904, EC 1.2.1.3). Catalysed by aldehyde dehydrogenase (NAD+): 134829962, Aldh (134833602).
7,8-Dihydroneopterin 3'-triphosphate => 7,8-Dihydroneopterin. 7,8-Dihydroneopterin 3'-triphosphate + 3 H2O <=> 7,8-Dihydroneopterin + 3 Orthophosphate (R04620, EC 3.1.3.1). Catalysed by alkaline phosphatase: 134826951, 134832531, 134833113, 134833687, 134833786, 134833787, 134834490, 134835073, 134835350, 134836432, 134836936, 134838375.
Phylloquinol => Vitamin K1 epoxide. Gla protein + Vitamin K1 epoxide + H2O <=> Gla protein precursor + Phylloquinol + CO2 + Oxygen (R05144, EC 4.1.1.90). Catalysed by vitamin K-dependent gamma-carboxylase: 134831422.
Vitamin K1 epoxide => Phylloquinone. Phylloquinone + Oxidized dithiothreitol + H2O <=> Vitamin K1 epoxide + Dithiothreitol (R03511, EC 1.17.4.4). Catalysed by vitamin-K-epoxide reductase (warfarin-sensitive): Vkor (134835385).
Heme => Heme O. Heme + H2O + trans,trans-Farnesyl diphosphate <=> Heme O + Diphosphate (R07411, EC 2.5.1.141). Catalysed by heme o synthase: Cox10 (134829354).
Heme O => Heme A. Heme O + H2O + 2 Acceptor <=> Heme A + 2 Reduced acceptor (R07412, EC 1.17.99.9). Catalysed by heme a synthase: 134833454.
GTP => 7,8-Dihydroneopterin 3'-triphosphate. GTP + H2O <=> 7,8-Dihydroneopterin 3'-triphosphate + Formate (R00424, EC 3.5.4.16). Catalysed by GTP cyclohydrolase IA: Pu (134831431).
7,8-Dihydroneopterin 3'-triphosphate => 6-Pyruvoyltetrahydropterin. 7,8-Dihydroneopterin 3'-triphosphate <=> 6-Pyruvoyltetrahydropterin + Triphosphate (R04286, EC 4.2.3.12). Catalysed by 6-pyruvoyltetrahydropterin/6-carboxytetrahydropterin synthase: purple (134830940).
6-Pyruvoyltetrahydropterin => Tetrahydrobiopterin. Tetrahydrobiopterin + 2 NADP+ <=> 6-Pyruvoyltetrahydropterin + 2 NADPH + 2 H+ (R08208, EC 1.1.1.153). Catalysed by sepiapterin reductase: 134827488, 134835873.
Menaquinol => 2,3-Epoxymenaquinone. 2,3-Epoxymenaquinone + Gla protein + H2O <=> Menaquinol + Gla protein precursor + CO2 + Oxygen (R09991, EC 4.1.1.90). Catalysed by vitamin K-dependent gamma-carboxylase: 134831422.
2,3-Epoxymenaquinone => Menaquinone. 2,3-Epoxymenaquinone + Dithiothreitol <=> Menaquinone + Oxidized dithiothreitol + H2O (R09992, EC 1.17.4.4). Catalysed by vitamin-K-epoxide reductase (warfarin-sensitive): Vkor.
NAD+ => NADP+. ATP + NAD+ <=> ADP + NADP+ (R00104, EC 2.7.1.23). Catalysed by NAD+ kinase: 134832386, Nadk2 (134832504).
Dihydrofolate <=> Folate. Dihydrofolate + NAD+ <=> Folate + NADH + H+ (R02235, EC 1.5.1.3). Catalysed by dihydrofolate reductase: Dhfr.
Folate => Tetrahydrofolate. Tetrahydrofolate + 2 NAD+ <=> Folate + 2 NADH + 2 H+ (R00937, EC 1.5.1.3). Catalysed by dihydrofolate reductase: Dhfr.
Tetrahydrofolate <=> THF-L-glutamate. ATP + Tetrahydrofolate + L-Glutamate <=> ADP + Orthophosphate + THF-L-glutamate (R00942, EC 6.3.2.17). Catalysed by folylpolyglutamate synthase: 134829435.
Folate => Tetrahydrofolate. Tetrahydrofolate + 2 NADP+ <=> Folate + 2 NADPH + 2 H+ (R00940, EC 1.5.1.3). Catalysed by dihydrofolate reductase: Dhfr.
Dihydrofolate <=> Folate. Dihydrofolate + NADP+ <=> Folate + NADPH + H+ (R02236, EC 1.5.1.3). Catalysed by dihydrofolate reductase: Dhfr.
Enzyme N6-(dihydrolipoyl)lysine <=> Enzyme N6-(lipoyl)lysine. Enzyme N6-(dihydrolipoyl)lysine + NAD+ <=> Enzyme N6-(lipoyl)lysine + NADH + H+ (R07618, EC 1.8.1.4). Catalysed by dihydrolipoyl dehydrogenase: 134828920.
Pyridoxal <=> Pyridoxal phosphate. Pyridoxal phosphate + H2O <=> Pyridoxal + Orthophosphate (R00173, EC 3.1.3.74). Catalysed by pyridoxal phosphate phosphatase PHOSPHO2: 134837679.
Pyridoxal <=> Pyridoxal phosphate. ATP + Pyridoxal <=> ADP + Pyridoxal phosphate (R00174, EC 2.7.1.35). Catalysed by pyridoxine kinase: 134830336.
L-Methionine => S-Adenosyl-L-methionine. Orthophosphate + Diphosphate + S-Adenosyl-L-methionine <=> ATP + L-Methionine + H2O (R00177, EC 2.5.1.6). Catalysed by S-adenosylmethionine synthetase: Sam-S (134832649).
Nicotinate => Nicotinate D-ribonucleotide. Nicotinate D-ribonucleotide + Diphosphate + ADP + Orthophosphate <=> Nicotinate + 5-Phospho-alpha-D-ribose 1-diphosphate + ATP + H2O + H+ (R01724, EC 6.3.4.21). Catalysed by nicotinate phosphoribosyltransferase: Naprt (134832396).
Cob(I)alamin => Cobamide coenzyme. ATP + Cob(I)alamin <=> Triphosphate + Cobamide coenzyme (R01492, EC 2.5.1.17). Catalysed by cob(I)alamin adenosyltransferase: 134834591.
Pyridoxine <=> Pyridoxine phosphate. ATP + Pyridoxine <=> ADP + Pyridoxine phosphate (R01909, EC 2.7.1.35). Catalysed by pyridoxine kinase: 134830336.
Pyridoxine <=> Pyridoxine phosphate. Pyridoxine + Orthophosphate <=> Pyridoxine phosphate + H2O (R01911, EC 3.1.3.74). Catalysed by pyridoxal phosphate phosphatase PHOSPHO2: 134837679.
Retinol <=> Retinal. Retinol + NAD+ <=> Retinal + NADH + H+ (R02124, EC 1.1.1.105). Catalysed by all-trans-retinol dehydrogenase (NAD+): 134831512, 134831615, 134837127, 134838376.
3-(4-Hydroxyphenyl)pyruvate => Homogentisate. 3-(4-Hydroxyphenyl)pyruvate + Oxygen <=> Homogentisate + CO2 (R02521, EC 1.13.11.27). Catalysed by 4-hydroxyphenylpyruvate dioxygenase: 134826980.
L-Cysteine => [Enzyme]-S-sulfanylcysteine. [Enzyme]-cysteine + L-Cysteine <=> [Enzyme]-S-sulfanylcysteine + L-Alanine (R07460, EC 2.8.1.7). Catalysed by cysteine desulfurase: Nfs1 (134831349).
Retinol <=> Retinal. Retinol + NADP+ <=> Retinal + NADPH + H+ (R08379, EC 1.1.1.300). Catalysed by retinol dehydrogenase 12: 134828081, 134831011, 134833965; retinol dehydrogenase 13: 134829139, 134832232.
7,8-Dihydrobiopterin => Tetrahydrobiopterin. Tetrahydrobiopterin + NADP+ <=> 7,8-Dihydrobiopterin + NADPH + H+ (R11765, EC 1.5.1.3). Catalysed by dihydrofolate reductase: Dhfr.
THF-polyglutamate <=> THF-polyglutamate. ATP + THF-polyglutamate(n) + L-Glutamate <=> ADP + Orthophosphate + THF-polyglutamate(n+1) (R04241, EC 6.3.2.17). Catalysed by folylpolyglutamate synthase: 134829435.
THF-polyglutamate => Tetrahydrofolate. THF-polyglutamate + (n-1) H2O <=> Tetrahydrofolate + (n-1) L-Glutamate (R04242, EC 3.4.19.9). Catalysed by gamma-glutamyl hydrolase: 134826961, 134827345, 134829685, 134838000.

Modules complete in this genome:
Ubiquinone biosynthesis, eukaryotes, 4-hydroxybenzoate + polyprenyl-PP => ubiquinone (M00128)
Adenine ribonucleotide biosynthesis, IMP => ADP,ATP (M00049)
Pyrimidine ribonucleotide biosynthesis, UMP => UDP/UTP,CDP/CTP (M00052)
C1-unit interconversion, eukaryotes (M00141)
Glutathione biosynthesis, glutamate => glutathione (M00118)
Coenzyme A biosynthesis, pantothenate => CoA (M00120)
Heme biosynthesis, animals and fungi, glycine => heme (M00868)
Tetrahydrobiopterin biosynthesis, GTP => BH4 (M00842)
Lipoic acid biosynthesis, eukaryotes, octanoyl-ACP => dihydrolipoyl-H (M00882)
Lipoic acid biosynthesis, animals and bacteria, octanoyl-ACP => dihydrolipoyl-H => dihydrolipoyl-E2 (M00883)
